Model Exported from COBRA Toolbox (emilpaulitz/PCM): MetaCyc:pyrimidine deoxyribonucleotides de novo biosynthesis I
Organism: Arabidopsis thaliana
5 reactions and 3 genes.

1. ATP:dCDP phosphotransferase, EC 2.7.4.6
   Adenosine 5-triphosphate + H+, proton + dCDP <=> Adenosine 5-diphosphate + dCTP  (chloroplast)
   Genes: NDPK3 [At4g11010] or NDPK2 [At5g63310] or AT4G23900 [At4g23900]
   Rhea 27678, 27679; KEGG R02326; MetaNetX MNXR101939

2. ATP:dTDP phosphotransferase, EC 2.7.4.6
   Adenosine 5-triphosphate + H+, proton + dTDP <=> Adenosine 5-diphosphate + dTTP  (chloroplast)
   Genes: NDPK3 [At4g11010] or NDPK2 [At5g63310] or AT4G23900 [At4g23900]
   Rhea 27682, 27683; KEGG R02093; MetaNetX MNXR101937

3. ATP:dUDP phosphotransferase, EC 2.7.4.6
   Adenosine 5-triphosphate + dUDP <=> Adenosine 5-diphosphate + dUTP  (chloroplast)
   Genes: NDPK3 [At4g11010] or NDPK2 [At5g63310] or AT4G23900 [At4g23900]
   Rhea 28582, 28583; KEGG R02331; MetaNetX MNXR101938

4. dUTP nucleotidohydrolase, EC 3.6.1.23
   H2O, water + H+, proton + dUTP => Diphosphate, Pyrophosphate + dUMP  (chloroplast)
   Genes: unknown gene
   Rhea 10248, 10249; KEGG R02100; MetaNetX MNXR97822
   Note: Evidence and GPR from Uniprot or BRENDA

5. ATP:dTMP phosphotransferase, EC 2.7.4.12, 2.7.4.9
   Adenosine 5-triphosphate + H+, proton + dTMP => Adenosine 5-diphosphate + dTDP  (chloroplast)
   Rhea 13517, 13518; KEGG R02094; MetaNetX MNXR97804
   Note: Imported from aragem model, gpr from Uniprot

Genes: NDPK3, NDPK2, AT4G23900